2702.471 (emmamglass/bacterialvaginosis_interactions): Pantothenate and CoA biosynthesis
Organism: Gardnerella vaginalis
9 reactions and 6 genes.
The model file names no subsystems; reactions are grouped by the subsystem or pathway that their identifiers have in BiGG, VMH, KEGG or MetaCyc, so a group may be only a fragment of its pathway.
Gene identifiers with a prefix, such as gva:HMPREF0424_1194, appear to be sequence matches in KEGG and can belong to other species.

1. CoA:apo-[acyl-carrier-protein] pantetheinephosphotransferase (rxn06023_c), EC 2.7.8.-, 2.7.8.7
   apo-ACP + CoA <-> Adenosine 3-5-bisphosphate + ACP  (cytosol)
   Genes: gva:HMPREF0424_1194

2. (R)-Pantoate:NADP+ 2-oxidoreductase (rxn37906_c), EC 1.1.1.169
   Pantoate + NADP <-> 2-Dehydropantoate + NADPH + H+  (cytosol)
   Genes: gvg:HMPREF0421_20203

3. ATP:pantothenate 4'-phosphotransferase (rxn02128_c), EC 2.7.1.33, 2.7.1.34
   Pantetheine + ATP <-> Phosphopantetheine + ADP + H+  (cytosol)
   Genes: gva:HMPREF0424_1063

4. Pantetheine-Phosphate Adenylyltransferase (rxn32643_c), EC 2.7.7.3
   ATP + Phosphopantetheine -> PPi + Dephospho-CoA  (cytosol)
   Genes: gva:HMPREF0424_0332

5. Dephospho-Coa Kinase (rxn33067_c), EC 2.7.1.24
   Dephospho-CoA + ATP -> ADP + CoA + H+  (cytosol)
   Genes: gva:HMPREF0424_0605

6. ATP:pantothenate 4'-phosphotransferase (rxn03047_c), EC 2.7.1.33
   N-Pantothenoylcysteine + ATP <-> (R)-4'-Phosphopantothenoyl-L-cysteine + ADP + H+  (cytosol)
   Genes: gva:HMPREF0424_1063

7. Acetolactate Synthase (rxn33164_c), EC 2.2.1.6
   2 Pyruvate + H+ -> ALCTT + CO2  (cytosol)
   Genes: gvg:HMPREF0421_20896

8. (R)-pantetheine amidohydrolase (rxn02130_c), EC 3.5.1.92
   H2O + Pantetheine <-> Cysteamine + PAN  (cytosol)

9. ATP:pantothenate 4'-phosphotransferase (rxn12510_c), EC 2.7.1.33
   PAN + ATP <-> 4-phosphopantothenate + ADP + H+  (cytosol)
   Genes: gva:HMPREF0424_1063

Genes: gva:HMPREF0424_0605, gva:HMPREF0424_1194, gvg:HMPREF0421_20203, gva:HMPREF0424_1063, gva:HMPREF0424_0332, gvg:HMPREF0421_20896